Gut microbiome atlas model msp_0031: Phosphonate and phosphinate metabolism
Organism: Bacteroides stercoris (metagenomic species pangenome msp_0031)
6 reactions.
The model file names no subsystems; reactions are grouped by the subsystem or pathway that their identifiers have in BiGG, VMH, KEGG or MetaCyc, so a group may be only a fragment of its pathway.

1. Phosphoenolpyruvate 2,3-phosphonomutase (rxn00462), EC 5.4.2.9
   Phosphoenolpyruvate -> H+ + 3-Phosphonopyruvate  (cytosol)

2. 3-phosphonopyruvate carboxy-lyase (rxn02845), EC 4.1.1.82
   H+ + 3-Phosphonopyruvate -> CO2 + Phosphonoacetaldehyde  (cytosol)

3. 2-Phosphonoacetaldehyde phosphonohydrolase (rxn00537), EC 3.11.1.1
   H2O + Phosphonoacetaldehyde -> Phosphate + Acetaldehyde  (cytosol)

4. (2-Aminoethyl)phosphonate:pyruvate aminotransferase (rxn02900), EC 2.6.1.37
   Pyruvate + Ciliatine <-> L-Alanine + Phosphonoacetaldehyde  (cytosol)

5. CTP:choline-phosphate cytidylyltransferase (rxn01885), EC 2.7.7.15
   CTP + H+ + 2-Trimethylaminoethylphosphonate <-> PPi + CMP-2-trimethylaminoethylphosphonate  (cytosol)

6. acetyl-CoA:demethylphosphinothricin N-acetyltransferase (rxn14043), EC 2.3.1.-, 2.3.1.183
   Acetyl-CoA + Demethylphosphinothricin <-> CoA + N-Adpt  (cytosol)